One subsystem of 329854.497 (emmamglass/ProbioticsAndWomensHealth), a genome-scale metabolic model of Bacteroides intestinalis: 3 reactions and 2 genes.
The model file names no subsystems; reactions are grouped by the subsystem or pathway that their identifiers have in BiGG, VMH, KEGG or MetaCyc, so a group may be only a fragment of its pathway.
Identifiers like fnu:FN1424 are KEGG genes, often of other species, which seem to stand in for this genome's matching genes.

1. Acyl-Coa Oxidase, EC 1.3.3.6
   Hexanoyl-CoA + O2 -> H2O2 + (2E)-Hexenoyl-CoA  (cytosol)
   Genes: fnu:FN1424 or laj:A0128_11770

2. Acyl-Coa Oxidase, EC 1.3.3.6
   Myristoyl-CoA + O2 -> (2E)-Tetradecenoyl-CoA + H2O2  (cytosol)
   Genes: laj:A0128_11770

3. Acyl-Coa Oxidase, EC 1.3.3.6
   O2 + Palmitoyl-CoA -> (2E)-Hexadecenoyl-CoA + H2O2  (cytosol)
   Genes: laj:A0128_11770

Subsystem: fatty acid beta-oxidation II (peroxisome)